A KEGG organism pathway
Organism: Treponema pallidum subsp. pallidum Nichols (Prokaryotes > Bacteria > Spirochaetota > Treponema)
Projected from a reference pathway through KEGG orthologs, so not all of it need apply to this organism.
Only part of this genome's gene assignments is listed here. (part 1 of 2)

[Reaction sequence 1]
1) ADP <=> dADP. dADP + Thioredoxin disulfide + H2O <=> Thioredoxin + ADP (R02017, EC 1.17.4.1). Catalysed by ribonucleoside-diphosphate reductase alpha chain: nrdA (TPANIC_1008); ribonucleoside-diphosphate reductase beta chain: nrdB (TPANIC_0053).
2) dADP <=> dATP. ATP + dADP <=> ADP + dATP (R01137, EC 2.7.4.6). Catalysed by nucleoside-diphosphate kinase: ndk (TPANIC_1010).
3) New starting compound: GDP <=> dGDP. dGDP + Thioredoxin disulfide + H2O <=> GDP + Thioredoxin (R02019, EC 1.17.4.1). Catalysed by ribonucleoside-diphosphate reductase alpha chain: nrdA; ribonucleoside-diphosphate reductase beta chain: nrdB.
4) dGDP <=> dGTP. ATP + dGDP <=> ADP + dGTP (R01857, EC 2.7.4.6). Catalysed by nucleoside-diphosphate kinase: ndk.
5) New starting compound: CDP <=> dCDP. dCDP + Thioredoxin disulfide + H2O <=> Thioredoxin + CDP (R02024, EC 1.17.4.1). Catalysed by ribonucleoside-diphosphate reductase alpha chain: nrdA; ribonucleoside-diphosphate reductase beta chain: nrdB.
6) dCDP <=> dCTP. ATP + dCDP <=> ADP + dCTP (R02326, EC 2.7.4.6). Catalysed by nucleoside-diphosphate kinase: ndk.
7) New starting compound: UDP <=> dUDP. dUDP + Thioredoxin disulfide + H2O <=> Thioredoxin + UDP (R02018, EC 1.17.4.1). Catalysed by ribonucleoside-diphosphate reductase alpha chain: nrdA; ribonucleoside-diphosphate reductase beta chain: nrdB.
8) dUDP <=> dUTP. ATP + dUDP <=> ADP + dUTP (R02331, EC 2.7.4.6). Catalysed by nucleoside-diphosphate kinase: ndk.

[Reaction sequence 2]
1) UDP <=> dUDP. Reaction R02018 (nrdA, nrdB), as in step 7 of reaction sequence 1.
2) dUDP <=> dUTP. Reaction R02331 (ndk), as in step 8 of reaction sequence 1.
3) dUTP <=> dUMP. dUTP + H2O <=> dUMP + Diphosphate (R02100, EC 3.6.1.23). Catalysed by dUTP diphosphatase: dut (TPANIC_0885).
4) dUMP <=> dTMP. 5,10-Methylenetetrahydrofolate + dUMP + NADPH + H+ <=> Tetrahydrofolate + dTMP + NADP+ (R06613, EC 2.1.1.148). Catalysed by thymidylate synthase (FAD): thyX (TPANIC_1007).
5) dTMP <=> dTDP. ATP + dTMP <=> ADP + dTDP (R02094, EC 2.7.4.9). Catalysed by dTMP kinase: tmk (TPANIC_0354).
6) dTDP <=> dTTP. ATP + dTDP <=> ADP + dTTP (R02093, EC 2.7.4.6). Catalysed by nucleoside-diphosphate kinase: ndk.

[Reaction sequence 3]
1) UMP <=> UDP. ATP + UMP <=> ADP + UDP (R00158, EC 2.7.4.22). Catalysed by uridylate kinase: pyrH (TPANIC_0099).
2) UDP <=> UTP. ATP + UDP <=> ADP + UTP (R00156, EC 2.7.4.6). Catalysed by nucleoside-diphosphate kinase: ndk.
3) UTP <=> CTP. ATP + UTP + Ammonia <=> ADP + Orthophosphate + CTP (R00571, EC 6.3.4.2). Catalysed by CTP synthase: pyrG (TPANIC_0305). Alternatively: ATP + UTP + L-Glutamine + H2O <=> ADP + Orthophosphate + CTP + L-Glutamate (R00573, EC 6.3.4.2). Catalysed by CTP synthase: pyrG.
4) CTP <=> CDP. ATP + CDP <=> ADP + CTP (R00570, EC 2.7.4.6). Catalysed by nucleoside-diphosphate kinase: ndk.

[Reaction sequence 4]
1) L-Glutamate <=> L-Glutamyl 5-phosphate. ATP + L-Glutamate <=> ADP + L-Glutamyl 5-phosphate (R00239, EC 2.7.2.11). Catalysed by glutamate 5-kinase: proB (TPANIC_0351).
2) L-Glutamyl 5-phosphate <=> L-Glutamate 5-semialdehyde. L-Glutamate 5-semialdehyde + Orthophosphate + NADP+ <=> L-Glutamyl 5-phosphate + NADPH + H+ (R03313, EC 1.2.1.41). Catalysed by glutamate-5-semialdehyde dehydrogenase: proA (TPANIC_0350).
3) L-Glutamate 5-semialdehyde <=> (S)-1-Pyrroline-5-carboxylate. L-Glutamate 5-semialdehyde <=> (S)-1-Pyrroline-5-carboxylate + H2O (R03314). Non-enzymatic.
4) (S)-1-Pyrroline-5-carboxylate <=> L-Proline. L-Proline + NADP+ <=> (S)-1-Pyrroline-5-carboxylate + NADPH + H+ (R01251, EC 1.5.1.2). Catalysed by pyrroline-5-carboxylate reductase: proC (TPANIC_0797).

[Reaction sequence 5]
1) Acetyl-CoA <=> Acetyl phosphate. Acetyl-CoA + Orthophosphate <=> CoA + Acetyl phosphate (R00230, EC 2.3.1.8). Catalysed by phosphate acetyltransferase: pta (TPANIC_0094).
2) Acetyl phosphate <=> Acetate. ATP + Acetate <=> ADP + Acetyl phosphate (R00315, EC 2.7.2.1). Catalysed by acetate kinase: ackA (TPANIC_0476).

[Reaction sequence 6 (genes listed for only part of it)]
1) beta-D-Glucose 6-phosphate <=> D-Glucono-1,5-lactone 6-phosphate. beta-D-Glucose 6-phosphate + NADP+ <=> D-Glucono-1,5-lactone 6-phosphate + NADPH + H+ (R02736, EC 1.1.1.363, 1.1.1.49). Catalysed by glucose-6-phosphate 1-dehydrogenase: zwf (TPANIC_0478). Alternatively: beta-D-Glucose 6-phosphate + NAD+ <=> D-Glucono-1,5-lactone 6-phosphate + NADH + H+ (R10907, EC 1.1.1.363). Catalysed by glucose-6-phosphate 1-dehydrogenase: zwf.
2) D-Glucono-1,5-lactone 6-phosphate <=> 6-Phospho-D-gluconate. Reaction R02035.
3) 6-Phospho-D-gluconate <=> D-Ribulose 5-phosphate. 6-Phospho-D-gluconate + NADP+ <=> D-Ribulose 5-phosphate + CO2 + NADPH + H+ (R01528, EC 1.1.1.44). Catalysed by 6-phosphogluconate dehydrogenase: gnd (TPANIC_0331). Alternatively: 6-Phospho-D-gluconate + NAD+ <=> D-Ribulose 5-phosphate + CO2 + NADH + H+ (R10221, EC 1.1.1.343). Catalysed by 6-phosphogluconate dehydrogenase: gnd.
4) D-Ribulose 5-phosphate <=> D-Xylulose 5-phosphate (R01529, EC 5.1.3.1). Catalysed by ribulose-phosphate 3-epimerase: rpe (TPANIC_0945).
5) From the product of step 3: D-Ribulose 5-phosphate <=> D-Ribose 5-phosphate. D-Ribose 5-phosphate <=> D-Ribulose 5-phosphate (R01056, EC 5.3.1.6). Catalysed by ribose 5-phosphate isomerase A: rpiA (TPANIC_0616).
6) D-Ribose 5-phosphate + D-Xylulose 5-phosphate <=> Sedoheptulose 7-phosphate + D-Glyceraldehyde 3-phosphate. Sedoheptulose 7-phosphate + D-Glyceraldehyde 3-phosphate <=> D-Ribose 5-phosphate + D-Xylulose 5-phosphate (R01641, EC 2.2.1.1). Catalysed by transketolase: tktA (TPANIC_0560).
7) Sedoheptulose 7-phosphate + D-Glyceraldehyde 3-phosphate <=> D-Erythrose 4-phosphate + D-Fructose 6-phosphate. Reaction R08575.
8) D-Erythrose 4-phosphate + D-Xylulose 5-phosphate <=> D-Fructose 6-phosphate + D-Glyceraldehyde 3-phosphate. D-Fructose 6-phosphate + D-Glyceraldehyde 3-phosphate <=> D-Erythrose 4-phosphate + D-Xylulose 5-phosphate (R01067, EC 2.2.1.1). Catalysed by transketolase: tktA.
9) D-Fructose 6-phosphate <=> alpha-D-Glucose 6-phosphate. alpha-D-Glucose 6-phosphate <=> D-Fructose 6-phosphate (R13199, EC 5.3.1.9). Catalysed by glucose-6-phosphate isomerase: pgi (TPANIC_0475).
10) alpha-D-Glucose 6-phosphate <=> beta-D-Glucose 6-phosphate (R02739, EC 5.3.1.9). Catalysed by glucose-6-phosphate isomerase: pgi.

[Reaction sequence 7 (genes listed for only part of it)]
1) CO2 + D-Ribulose 1,5-bisphosphate <=> 3-Phospho-D-glycerate. Reaction R00024.
2) 3-Phospho-D-glycerate <=> 3-Phospho-D-glyceroyl phosphate. ATP + 3-Phospho-D-glycerate <=> ADP + 3-Phospho-D-glyceroyl phosphate (R01512, EC 2.7.2.3). Catalysed by phosphoglycerate kinase: pgk (TPANIC_0538).
3) 3-Phospho-D-glyceroyl phosphate <=> D-Glyceraldehyde 3-phosphate. D-Glyceraldehyde 3-phosphate + Orthophosphate + NAD+ <=> 3-Phospho-D-glyceroyl phosphate + NADH + H+ (R01061, EC 1.2.1.12). Catalysed by glyceraldehyde 3-phosphate dehydrogenase (phosphorylating): gap (TPANIC_0844).
4) D-Glyceraldehyde 3-phosphate <=> Glycerone phosphate (R01015, EC 5.3.1.1). Catalysed by triosephosphate isomerase (TIM): tpiA (TPANIC_0537).
5) D-Glyceraldehyde 3-phosphate + Glycerone phosphate <=> D-Fructose 1,6-bisphosphate. D-Fructose 1,6-bisphosphate <=> Glycerone phosphate + D-Glyceraldehyde 3-phosphate (R01068, EC 4.1.2.13). Catalysed by fructose-bisphosphate aldolase, class II: fbaB (TPANIC_0662).
6) D-Fructose 1,6-bisphosphate <=> D-Fructose 6-phosphate. Reaction R00762.
7) D-Fructose 6-phosphate + D-Glyceraldehyde 3-phosphate <=> D-Erythrose 4-phosphate + D-Xylulose 5-phosphate. Reaction R01067 (tktA), as in step 8 of reaction sequence 6.
8) D-Erythrose 4-phosphate + Glycerone phosphate <=> Sedoheptulose 1,7-bisphosphate. Sedoheptulose 1,7-bisphosphate <=> Glycerone phosphate + D-Erythrose 4-phosphate (R01829, EC 4.1.2.13). Catalysed by fructose-bisphosphate aldolase, class II: fbaB.
9) From the product of step 7: D-Erythrose 4-phosphate + D-Fructose 6-phosphate <=> Sedoheptulose 7-phosphate + D-Glyceraldehyde 3-phosphate. Reaction R08575.
10) From the product of step 8: Sedoheptulose 1,7-bisphosphate <=> Sedoheptulose 7-phosphate. Reaction R01845.
11) Sedoheptulose 7-phosphate + D-Glyceraldehyde 3-phosphate <=> D-Ribose 5-phosphate + D-Xylulose 5-phosphate. Reaction R01641 (tktA), as in step 6 of reaction sequence 6.
12) D-Ribose 5-phosphate <=> D-Ribulose 5-phosphate. Reaction R01056 (rpiA), as in step 5 of reaction sequence 6.
13) From the product of step 11: D-Xylulose 5-phosphate <=> D-Ribulose 5-phosphate. Reaction R01529 (rpe), as in step 4 of reaction sequence 6.
14) D-Ribulose 5-phosphate <=> D-Ribulose 1,5-bisphosphate. Reaction R01523.

[Reaction sequence 8 (genes listed for only part of it)]
1) alpha-D-Glucose <=> alpha-D-Glucose 6-phosphate. ATP + alpha-D-Glucose <=> ADP + alpha-D-Glucose 6-phosphate (R01786, EC 2.7.1.1). Catalysed by hexokinase: TPANIC_0505.
2) alpha-D-Glucose 6-phosphate <=> D-Fructose 6-phosphate. Reaction R13199 (pgi), as in step 9 of reaction sequence 6.
3) D-Fructose 6-phosphate <=> D-Fructose 1,6-bisphosphate. ATP + D-Fructose 6-phosphate <=> ADP + D-Fructose 1,6-bisphosphate (R00756, EC 2.7.1.11). Catalysed by 6-phosphofructokinase 1: pfk (TPANIC_0108).
4) D-Fructose 1,6-bisphosphate <=> Glycerone phosphate + D-Glyceraldehyde 3-phosphate. Reaction R01068 (fbaB), as in step 5 of reaction sequence 7.
5) Glycerone phosphate <=> D-Glyceraldehyde 3-phosphate. Reaction R01015 (tpiA), as in step 4 of reaction sequence 7.
6) D-Glyceraldehyde 3-phosphate <=> 3-Phospho-D-glyceroyl phosphate. Reaction R01061 (gap), as in step 3 of reaction sequence 7.
7) 3-Phospho-D-glyceroyl phosphate <=> 3-Phospho-D-glycerate. Reaction R01512 (pgk), as in step 2 of reaction sequence 7.
8) 3-Phospho-D-glycerate <=> 2-Phospho-D-glycerate. Reaction R01518.
9) 2-Phospho-D-glycerate <=> Phosphoenolpyruvate. 2-Phospho-D-glycerate <=> Phosphoenolpyruvate + H2O (R00658, EC 4.2.1.11). Catalysed by enolase 1/2/3: eno (TPANIC_0817).
10) Phosphoenolpyruvate <=> Pyruvate. Reaction R00200.

[Reaction sequence 9 (genes listed for only part of it)]
1) D-Glyceraldehyde 3-phosphate + Pyruvate <=> 1-Deoxy-D-xylulose 5-phosphate. Pyruvate + D-Glyceraldehyde 3-phosphate <=> 1-Deoxy-D-xylulose 5-phosphate + CO2 (R05636, EC 2.2.1.7). Catalysed by 1-deoxy-D-xylulose-5-phosphate synthase: dxs (TPANIC_0824).
2) 1-Deoxy-D-xylulose 5-phosphate <=> 2-C-Methyl-D-erythritol 4-phosphate. 2-C-Methyl-D-erythritol 4-phosphate + NADP+ <=> 1-Deoxy-D-xylulose 5-phosphate + NADPH + H+ (R05688, EC 1.1.1.267). Catalysed by 1-deoxy-D-xylulose-5-phosphate reductoisomerase: dxr (TPANIC_0601).
3) 2-C-Methyl-D-erythritol 4-phosphate <=> 4-(Cytidine 5'-diphospho)-2-C-methyl-D-erythritol. 2-C-Methyl-D-erythritol 4-phosphate + CTP <=> 4-(Cytidine 5'-diphospho)-2-C-methyl-D-erythritol + Diphosphate (R05633, EC 2.7.7.60). Catalysed by 2-C-methyl-D-erythritol 4-phosphate cytidylyltransferase / 2-C-methyl-D-erythritol 2,4-cyclodiphosphate synthase: ispDF (TPANIC_0512).
4) 4-(Cytidine 5'-diphospho)-2-C-methyl-D-erythritol <=> 2-Phospho-4-(cytidine 5'-diphospho)-2-C-methyl-D-erythritol. 4-(Cytidine 5'-diphospho)-2-C-methyl-D-erythritol + ATP <=> 2-Phospho-4-(cytidine 5'-diphospho)-2-C-methyl-D-erythritol + ADP (R05634, EC 2.7.1.148). Catalysed by 4-diphosphocytidyl-2-C-methyl-D-erythritol kinase: ispE (TPANIC_0371).
5) 2-Phospho-4-(cytidine 5'-diphospho)-2-C-methyl-D-erythritol <=> 2-C-Methyl-D-erythritol 2,4-cyclodiphosphate. 2-Phospho-4-(cytidine 5'-diphospho)-2-C-methyl-D-erythritol <=> 2-C-Methyl-D-erythritol 2,4-cyclodiphosphate + CMP (R05637, EC 4.6.1.12). Catalysed by 2-C-methyl-D-erythritol 4-phosphate cytidylyltransferase / 2-C-methyl-D-erythritol 2,4-cyclodiphosphate synthase: ispDF.
6) 2-C-Methyl-D-erythritol 2,4-cyclodiphosphate <=> 1-Hydroxy-2-methyl-2-butenyl 4-diphosphate. 2-C-Methyl-D-erythritol 2,4-cyclodiphosphate + 2 Reduced ferredoxin <=> 1-Hydroxy-2-methyl-2-butenyl 4-diphosphate + H2O + 2 Oxidized ferredoxin (R08689, EC 1.17.7.1). Catalysed by (E)-4-hydroxy-3-methylbut-2-enyl-diphosphate synthase: ispG (TPANIC_0446). Alternatively: 1-Hydroxy-2-methyl-2-butenyl 4-diphosphate + H2O + Oxidized flavodoxin <=> 2-C-Methyl-D-erythritol 2,4-cyclodiphosphate + Reduced flavodoxin (R10859, EC 1.17.7.3). Catalysed by (E)-4-hydroxy-3-methylbut-2-enyl-diphosphate synthase: ispG.
7) 1-Hydroxy-2-methyl-2-butenyl 4-diphosphate <=> Isopentenyl diphosphate. 1-Hydroxy-2-methyl-2-butenyl 4-diphosphate + 2 Reduced ferredoxin + 2 H+ <=> Isopentenyl diphosphate + 2 Oxidized ferredoxin + H2O (R05884, EC 1.17.7.4). Catalysed by 4-hydroxy-3-methylbut-2-en-1-yl diphosphate reductase: ispH (TPANIC_0547).
8) Isopentenyl diphosphate <=> Dimethylallyl diphosphate. Reaction R01123.

[Reaction sequence 10 (genes listed for only part of it)]
1) Oxaloacetate <=> Phosphoenolpyruvate. GTP + Oxaloacetate <=> GDP + Phosphoenolpyruvate + CO2 (R00431, EC 4.1.1.32). Catalysed by phosphoenolpyruvate carboxykinase (GTP): pckG (TPANIC_0122). Alternatively: ITP + Oxaloacetate <=> IDP + Phosphoenolpyruvate + CO2 (R00726, EC 4.1.1.32). Catalysed by phosphoenolpyruvate carboxykinase (GTP): pckG.
2) Phosphoenolpyruvate <=> 2-Phospho-D-glycerate. Reaction R00658 (eno), as in step 9 of reaction sequence 8.
3) 2-Phospho-D-glycerate <=> 3-Phospho-D-glycerate. Reaction R01518.
4) 3-Phospho-D-glycerate <=> 3-Phospho-D-glyceroyl phosphate. Reaction R01512 (pgk), as in step 2 of reaction sequence 7.
5) 3-Phospho-D-glyceroyl phosphate <=> D-Glyceraldehyde 3-phosphate. Reaction R01061 (gap), as in step 3 of reaction sequence 7.
6) D-Glyceraldehyde 3-phosphate <=> Glycerone phosphate. Reaction R01015 (tpiA), as in step 4 of reaction sequence 7.
7) Glycerone phosphate + D-Glyceraldehyde 3-phosphate <=> D-Fructose 1,6-bisphosphate. Reaction R01068 (fbaB), as in step 5 of reaction sequence 7.
8) D-Fructose 1,6-bisphosphate <=> D-Fructose 6-phosphate. Reaction R00762.

[Reaction sequence 11 (genes listed for only part of it)]
1) D-Fructose 6-phosphate <=> D-Glucosamine 6-phosphate. L-Glutamine + D-Fructose 6-phosphate <=> L-Glutamate + D-Glucosamine 6-phosphate (R00768, EC 2.6.1.16). Catalysed by glutamine---fructose-6-phosphate transaminase (isomerizing): glmS (TPANIC_0861).
2) D-Glucosamine 6-phosphate <=> alpha-D-Glucosamine 1-phosphate. Reaction R02060.
3) alpha-D-Glucosamine 1-phosphate <=> N-Acetyl-alpha-D-glucosamine 1-phosphate. Reaction R05332.
4) N-Acetyl-alpha-D-glucosamine 1-phosphate <=> UDP-N-acetyl-alpha-D-glucosamine. Reaction R00416.
5) UDP-N-acetyl-alpha-D-glucosamine <=> UDP-N-acetyl-3-(1-carboxyvinyl)-D-glucosamine. Phosphoenolpyruvate + UDP-N-acetyl-alpha-D-glucosamine <=> UDP-N-acetyl-3-(1-carboxyvinyl)-D-glucosamine + Orthophosphate (R00660, EC 2.5.1.7). Catalysed by UDP-N-acetylglucosamine 1-carboxyvinyltransferase: murA (TPANIC_0029).
6) UDP-N-acetyl-3-(1-carboxyvinyl)-D-glucosamine <=> UDP-N-acetylmuramate. UDP-N-acetylmuramate + NAD+ <=> UDP-N-acetyl-3-(1-carboxyvinyl)-D-glucosamine + NADH + H+ (R03191, EC 1.3.1.98). Catalysed by UDP-N-acetylmuramate dehydrogenase: murB (TPANIC_0090). Alternatively: UDP-N-acetylmuramate + NADP+ <=> UDP-N-acetyl-3-(1-carboxyvinyl)-D-glucosamine + NADPH + H+ (R03192, EC 1.3.1.98). Catalysed by UDP-N-acetylmuramate dehydrogenase: murB.

[Reaction sequence 12 (genes listed for only part of it)]
1) Tetrahydrofolate <=> 5,10-Methylenetetrahydrofolate. 5,10-Methylenetetrahydrofolate + Glycine + H2O <=> Tetrahydrofolate + L-Serine (R00945, EC 2.1.2.1). Catalysed by glycine hydroxymethyltransferase: glyA (TPANIC_0329).
2) 5,10-Methylenetetrahydrofolate <=> 5,10-Methenyltetrahydrofolate. 5,10-Methylenetetrahydrofolate + NADP+ <=> 5,10-Methenyltetrahydrofolate + NADPH (R01220, EC 1.5.1.5). Catalysed by methylenetetrahydrofolate dehydrogenase (NADP+) / methenyltetrahydrofolate cyclohydrolase: folD (TPANIC_0732).
3) 5,10-Methenyltetrahydrofolate <=> 10-Formyltetrahydrofolate. 5,10-Methenyltetrahydrofolate + H2O <=> 10-Formyltetrahydrofolate + H+ (R01655, EC 3.5.4.9). Catalysed by methylenetetrahydrofolate dehydrogenase (NADP+) / methenyltetrahydrofolate cyclohydrolase: folD.
4) 10-Formyltetrahydrofolate <=> Tetrahydrofolate. Reaction R00943.

[Reaction sequence 13 (genes listed for only part of it)]
1) GMP <=> Guanosine. GMP + H2O <=> Guanosine + Orthophosphate (R01227, EC 3.1.3.5). Catalysed by 5'/3'-nucleotidase: surE (TPANIC_0419); 5'-nucleotidase / UDP-sugar diphosphatase: ushA (TPANIC_0104).
2) Guanosine <=> Guanine. Guanosine + Orthophosphate <=> Guanine + alpha-D-Ribose 1-phosphate (R02147, EC 2.4.2.1). Catalysed by purine-nucleoside phosphorylase: deoD (TPANIC_0734).
3) Guanine <=> Xanthine. Reaction R01676.
4) Xanthine <=> Urate. Xanthine + NAD+ + H2O <=> Urate + NADH + H+ (R02103, EC 1.17.1.4). Catalysed by xanthine dehydrogenase large subunit: coxL (TPANIC_0079).

[Reaction sequence 14 (genes listed for only part of it)]
1) IMP <=> N6-(1,2-Dicarboxyethyl)-AMP. Reaction R01135.
2) N6-(1,2-Dicarboxyethyl)-AMP <=> AMP. Reaction R01083.
3) AMP <=> ADP. ATP + AMP <=> 2 ADP (R00127, EC 2.7.4.3). Catalysed by adenylate kinase: adk (TPANIC_0595).
4) ADP <=> ATP. ATP + NDP <=> ADP + Nucleoside triphosphate (R00331, EC 2.7.4.6). Catalysed by nucleoside-diphosphate kinase: ndk.

[Further reactions]
- Acetyl-CoA <=> Pyruvate. 2 Reduced ferredoxin + Acetyl-CoA + CO2 + 2 H+ <=> 2 Oxidized ferredoxin + Pyruvate + CoA (R01196, EC 1.2.7.1). Catalysed by pyruvate-ferredoxin/flavodoxin oxidoreductase: TPANIC_0939.
- Acetyl-CoA <=> Pyruvate. Pyruvate + CoA + Oxidized flavodoxin <=> Acetyl-CoA + CO2 + Reduced flavodoxin (R10866, EC 1.2.8.1). Catalysed by pyruvate-ferredoxin/flavodoxin oxidoreductase: TPANIC_0939.
- Pyruvate <=> Phosphoenolpyruvate. ATP + Pyruvate + Orthophosphate <=> AMP + Phosphoenolpyruvate + Diphosphate (R00206, EC 2.7.9.1). Catalysed by pyruvate, orthophosphate dikinase: ppdK (TPANIC_0746).
- 2-Oxoglutarate <=> L-Glutamate. L-Glutamate + NADP+ + H2O <=> 2-Oxoglutarate + Ammonia + NADPH + H+ (R00248, EC 1.4.1.13). Catalysed by glutamate synthase (NADPH) small chain: gltD (TPANIC_0735).
- Dihydropteroate <=> Dihydrofolate. ATP + Dihydropteroate + L-Glutamate <=> ADP + Orthophosphate + Dihydrofolate (R02237, EC 6.3.2.12, 6.3.2.17). Catalysed by dihydrofolate synthase / folylpolyglutamate synthase: folC (TPANIC_0340).
- L-Methionine <=> S-Adenosyl-L-methionine. Orthophosphate + Diphosphate + S-Adenosyl-L-methionine <=> ATP + L-Methionine + H2O (R00177, EC 2.5.1.6). Catalysed by S-adenosylmethionine synthetase: metK (TPANIC_0794).
- L-Glutamate <=> L-Glutamyl-tRNA(Glu). tRNA(Glu) + L-Glutamate + ATP <=> L-Glutamyl-tRNA(Glu) + Diphosphate + AMP (R05578, EC 6.1.1.17). Catalysed by glutamyl-tRNA synthetase: gltX (TPANIC_0673).
- 2-Phosphoglycolate <=> Glycolate. 2-Phosphoglycolate + H2O <=> Glycolate + Orthophosphate (R01334, EC 3.1.3.18). Catalysed by phosphoglycolate phosphatase: gph (TPANIC_0554).
- Uridine <=> alpha-D-Ribose 1-phosphate. Uridine + Orthophosphate <=> Uracil + alpha-D-Ribose 1-phosphate (R01876, EC 2.4.2.3). Catalysed by uridine phosphorylase: udp (TPANIC_1027).
- Riboflavin <=> FMN. ATP + Riboflavin <=> ADP + FMN (R00549, EC 2.7.1.26). Catalysed by riboflavin kinase / FMN adenylyltransferase: ribF (TPANIC_0888).
- FMN <=> FAD. ATP + FMN <=> Diphosphate + FAD (R00161, EC 2.7.7.2). Catalysed by riboflavin kinase / FMN adenylyltransferase: ribF.
- Adenylyl-[sulfur-carrier protein] <=> Thiocarboxy-[sulfur-carrier protein]. [Enzyme]-S-sulfanylcysteine + Adenylyl-[sulfur-carrier protein] + Reduced acceptor <=> AMP + Thiocarboxy-[sulfur-carrier protein] + [Enzyme]-cysteine + Acceptor (R07461, EC 2.8.1.4). Catalysed by tRNA uracil 4-sulfurtransferase: thiI (TPANIC_0559).
- Nicotinate D-ribonucleotide <=> Deamino-NAD+. ATP + Nicotinate D-ribonucleotide <=> Diphosphate + Deamino-NAD+ (R03005, EC 2.7.7.18). Catalysed by nicotinate-nucleotide adenylyltransferase: nadD (TPANIC_0741).
- Deamino-NAD+ <=> NAD+. ATP + Deamino-NAD+ + L-Glutamine + H2O <=> AMP + Diphosphate + NAD+ + L-Glutamate (R00257, EC 6.3.5.1). Catalysed by NAD+ synthase (glutamine-hydrolysing): nadE (TPANIC_0780).
- Oxaloacetate <=> L-Aspartate. L-Aspartate + 2-Oxoglutarate <=> Oxaloacetate + L-Glutamate (R00355, EC 2.6.1.1). Catalysed by aspartate aminotransferase: TPANIC_0223.
- Anthraniloyl-CoA <=> 2-Methylquinolin-4-ol. Anthraniloyl-CoA + 2 Malonyl-CoA <=> 2-Methylquinolin-4-ol + 3 CO2 + 3 CoA (R12049, EC 2.3.1.-). Catalysed by acyl carrier protein: acpP (TPANIC_0808).
- Pantetheine 4'-phosphate <=> Dephospho-CoA. ATP + Pantetheine 4'-phosphate <=> Diphosphate + Dephospho-CoA (R03035, EC 2.7.7.3). Catalysed by pantetheine-phosphate adenylyltransferase: coaD (TPANIC_0283).
- 2-Dehydro-3-deoxy-6-phospho-D-gluconate <=> D-Glyceraldehyde 3-phosphate + Pyruvate (R05605, EC 4.1.2.14). Catalysed by 2-dehydro-3-deoxyphosphogluconate aldolase / (4S)-4-hydroxy-2-oxoglutarate aldolase: eda (TPANIC_0568).
- IMP <=> Inosine. IMP + H2O <=> Inosine + Orthophosphate (R01126, EC 3.1.3.5). Catalysed by 5'/3'-nucleotidase: surE; 5'-nucleotidase / UDP-sugar diphosphatase: ushA.
- AMP <=> Adenosine. AMP + H2O <=> Adenosine + Orthophosphate (R00183, EC 3.1.3.5). Catalysed by 5'/3'-nucleotidase: surE; 5'-nucleotidase / UDP-sugar diphosphatase: ushA.
- Inosine <=> Hypoxanthine. Inosine + Orthophosphate <=> Hypoxanthine + alpha-D-Ribose 1-phosphate (R01863, EC 2.4.2.1). Catalysed by purine-nucleoside phosphorylase: deoD.
- Hypoxanthine <=> Xanthine. Hypoxanthine + NAD+ + H2O <=> Xanthine + NADH + H+ (R01768, EC 1.17.1.4). Catalysed by xanthine dehydrogenase large subunit: coxL.
- Thiamine <=> Thiamin diphosphate. ATP + Thiamine <=> AMP + Thiamin diphosphate (R00619, EC 2.7.6.2). Catalysed by thiamine pyrophosphokinase: TPANIC_0518.
- L-Tyrosine <=> 3-(4-Hydroxyphenyl)pyruvate. L-Tyrosine + 2-Oxoglutarate <=> 3-(4-Hydroxyphenyl)pyruvate + L-Glutamate (R00734, EC 2.6.1.1). Catalysed by aspartate aminotransferase: TPANIC_0223.
- Dephospho-CoA <=> CoA. ATP + Dephospho-CoA <=> ADP + CoA (R00130, EC 2.7.1.24). Catalysed by dephospho-CoA kinase: coaE (TPANIC_0296).
- GDP <=> GTP. ATP + GDP <=> ADP + GTP (R00330, EC 2.7.4.6). Catalysed by nucleoside-diphosphate kinase: ndk.
- alpha-D-Galactose <=> alpha-D-Galactose 1-phosphate. ATP + alpha-D-Galactose <=> ADP + alpha-D-Galactose 1-phosphate (R01092, EC 2.7.1.6). Catalysed by galactokinase: galK (TPANIC_0418).

Name of this pathway: Metabolic pathways - Treponema pallidum subsp. pallidum Nichols
KEGG pathway tpw01100
Class: Pathway map
